all_models_refined (auz107/DS_Lab): Murein Recycling
Organism: Salmonella enterica
38 reactions and 28 genes.

reaction | equation | compartment | EC | gene rule | PMID
MDDEP2pp: murein D D endopeptidase murein3px4p  periplasm | H2O + two-disacharide-linked-murein-units-tripeptide-crosslinked-tetrapeptide-A2pm-D-ala--middle-of-chain -> two-linked-disacharide-tetrapeptide-and-tripeptide-murein-units-uncrosslinked-middle-of-chain | periplasm | - | STM3300 or STM2383 or STM2168 | -
MLTGY2pp: murein lytic transglycosylase murein4p3p  periplasm | two-linked-disacharide-tetrapeptide-and-tripeptide-murein-units-uncrosslinked-middle-of-chain -> N-Acetyl-D-glucosamine-anhydrous-N-Acetylmuramyl-tripeptide + N-Acetyl-D-glucosamine-anhydrous-N-Acetylmuramyl-tetrapeptide | periplasm | - | STM4582 or STM2988 or STM2831 or STM1799 or STM3112 | -
AGM3PApp: N Acetyl D glucosamine anhydrous N Acetylmuramyl tripeptide amidase periplasm | H2O + N-Acetyl-D-glucosamine-anhydrous-N-Acetylmuramyl-tripeptide -> L-alanine-D-glutamate-meso-2-6-diaminoheptanedioate + N-Acetyl-D-glucosamine-anhydrous-N-Acetylmuramic-acid | periplasm | - | STM4358 or STM2450 or STM2991 | -
3PEPTabcpp: tripeptide LalaDgluMdap transport via ABC system periplasm | H2O [cytosol] + ATP [cytosol] + L-alanine-D-glutamate-meso-2-6-diaminoheptanedioate [periplasm] -> ADP [cytosol] + Phosphate [cytosol] + H [cytosol] + L-alanine-D-glutamate-meso-2-6-diaminoheptanedioate [cytosol] | several | - | STM1679 and STM1745 and STM1744 and STM1743 and STM1742 | -
LADGMDH: L alanyl gamma D glutamyl meso diaminopimelate hydrolase | H2O + L-alanine-D-glutamate-meso-2-6-diaminoheptanedioate -> L-alanine-D-glutamate + meso-2-6-Diaminoheptanedioate | cytosol | - | STM1680 | -
ALAGLUE: L alanyl gamma glutamate epimerase | L-alanine-D-glutamate <-> L-alanine-L-glutamate | cytosol | 5.1.1.20 | STM1681 | -
LALGP: L alanyl gamma L glutamate peptidase | H2O + L-alanine-L-glutamate -> L-Glutamate + L-Alanine | cytosol | 3.4.13.18 | STM0316 | -
UM3PL: UDP N acetylmuramateL alanyl gamma D glutamyl meso diaminopimelate ligase | ATP + L-alanine-D-glutamate-meso-2-6-diaminoheptanedioate + UDP-N-acetylmuramate -> ADP + Phosphate + H + UDP-N-acetylmuramoyl-L-alanyl-D-gamma-glutamyl-meso-2-6-diaminopimelate | cytosol | - | STM4416 | -
AGMt2pp: GlcNAc anhMurNAc transport in via proton symport periplasm | H [periplasm] + N-Acetyl-D-glucosamine-anhydrous-N-Acetylmuramic-acid [periplasm] -> H [cytosol] + N-Acetyl-D-glucosamine-anhydrous-N-Acetylmuramic-acid [cytosol] | several | - | STM0444 | -
AGMH: N Acetyl D glucosamine anhydrous N Acetylmuramyl beta 1 4 N acetylglucosaminidase | H2O + N-Acetyl-D-glucosamine-anhydrous-N-Acetylmuramic-acid -> N-Acetyl-D-glucosamine + 1-6-anhydrous-N-Acetylmuramate | cytosol | - | STM1209 | -
ACGAMK: N acetylglucosamine kinase | ATP + N-Acetyl-D-glucosamine -> ADP + H + N-Acetyl-D-glucosamine-6-phosphate | cytosol | 2.7.1.59 | STM1220 | -
ANHMK: 1 6 anhydrous N Acetylmuramate kinase | H2O + ATP + 1-6-anhydrous-N-Acetylmuramate -> ADP + H + N-acetylmuramate-6-phosphate | cytosol | - | STM1446 | -
AGM3Pt2pp: GlcNAc anhMurNAc tripeptide transport in via proton symport periplasm | H [periplasm] + N-Acetyl-D-glucosamine-anhydrous-N-Acetylmuramyl-tripeptide [periplasm] -> H [cytosol] + N-Acetyl-D-glucosamine-anhydrous-N-Acetylmuramyl-tripeptide [cytosol] | several | - | STM0444 | -
AGM3PA: N Acetyl D glucosamine anhydrous N Acetylmuramyl tripeptide amidase | H2O + N-Acetyl-D-glucosamine-anhydrous-N-Acetylmuramyl-tripeptide -> L-alanine-D-glutamate-meso-2-6-diaminoheptanedioate + N-Acetyl-D-glucosamine-anhydrous-N-Acetylmuramic-acid | cytosol | - | STM0146 | -
AGM3PH: N Acetyl D glucosamine anhydrous N Acetylmuramyl tripeptide beta 1 4 N acetylglucosaminidase | H2O + N-Acetyl-D-glucosamine-anhydrous-N-Acetylmuramyl-tripeptide -> N-Acetyl-D-glucosamine + 1-6-anhydrous-N-Acetylmuramyl-tripeptide | cytosol | - | STM1209 | -
AM3PA: anhydrous N Acetylmuramyl tripeptide amidase | H2O + 1-6-anhydrous-N-Acetylmuramyl-tripeptide -> L-alanine-D-glutamate-meso-2-6-diaminoheptanedioate + 1-6-anhydrous-N-Acetylmuramate | cytosol | - | STM0146 | -
AGM4PApp: N Acetyl D glucosamine anhydrous N Acetylmuramyl tetrapeptide amidase periplasm | H2O + N-Acetyl-D-glucosamine-anhydrous-N-Acetylmuramyl-tetrapeptide -> L-alanine-D-glutamate-meso-2-6-diaminoheptanedioate-D-alanine + N-Acetyl-D-glucosamine-anhydrous-N-Acetylmuramic-acid | periplasm | - | STM2991 or STM4358 or STM2450 | -
4PCPpp: tetrapeptide L D carboxypeptidase periplasm | H2O + L-alanine-D-glutamate-meso-2-6-diaminoheptanedioate-D-alanine -> L-alanine-D-glutamate-meso-2-6-diaminoheptanedioate + D-Alanine | periplasm | - | - | -
4PEPTabcpp: tetrapeptide LalaDgluMdapDala transport via ABC system periplasm | H2O [cytosol] + ATP [cytosol] + L-alanine-D-glutamate-meso-2-6-diaminoheptanedioate-D-alanine [periplasm] -> ADP [cytosol] + Phosphate [cytosol] + H [cytosol] + L-alanine-D-glutamate-meso-2-6-diaminoheptanedioate-D-alanine [cytosol] | several | - | STM1746.S and STM1745 and STM1744 and STM1743 and STM1742 | -
4PCP: tetrapeptide L D carboxypeptidase | H2O + L-alanine-D-glutamate-meso-2-6-diaminoheptanedioate-D-alanine -> L-alanine-D-glutamate-meso-2-6-diaminoheptanedioate + D-Alanine | cytosol | - | STM1800 | -
UM4PL: UDP N acetylmuramateL alanyl gamma D glutamyl meso diaminopimelate D alanine ligase | ATP + L-alanine-D-glutamate-meso-2-6-diaminoheptanedioate-D-alanine + UDP-N-acetylmuramate -> ADP + Phosphate + H + UDP-N-acetylmuramoyl-L-alanyl-D-gamma-glutamyl-meso-2-6-diaminopimelate-D-alanine | cytosol | - | STM4416 | -
UM4PCP: UDP N acetylmuramoyl L alanyl D gamma glutamyl meso 2 6 diaminopimelate D alanine L D carboxypeptidase | H2O + UDP-N-acetylmuramoyl-L-alanyl-D-gamma-glutamyl-meso-2-6-diaminopimelate-D-alanine -> D-Alanine + UDP-N-acetylmuramoyl-L-alanyl-D-gamma-glutamyl-meso-2-6-diaminopimelate | cytosol | - | STM1800 | -
AGM4PCPpp: N Acetyl D glucosamine anhydrous N Acetylmuramyl tetrapeptide L D carboxypeptidase periplasmic | H2O + N-Acetyl-D-glucosamine-anhydrous-N-Acetylmuramyl-tetrapeptide -> D-Alanine + N-Acetyl-D-glucosamine-anhydrous-N-Acetylmuramyl-tripeptide | periplasm | - | - | -
AGM4Pt2pp: GlcNAc anhMurNAc tetrapeptide transport in via proton symport periplasm | H [periplasm] + N-Acetyl-D-glucosamine-anhydrous-N-Acetylmuramyl-tetrapeptide [periplasm] -> H [cytosol] + N-Acetyl-D-glucosamine-anhydrous-N-Acetylmuramyl-tetrapeptide [cytosol] | several | - | STM0444 | -
AGM4PA: N Acetyl D glucosamine anhydrous N Acetylmuramyl tetrapeptide amidase | H2O + N-Acetyl-D-glucosamine-anhydrous-N-Acetylmuramyl-tetrapeptide -> L-alanine-D-glutamate-meso-2-6-diaminoheptanedioate-D-alanine + N-Acetyl-D-glucosamine-anhydrous-N-Acetylmuramic-acid | cytosol | - | STM0146 | -
AGM4PCP: N Acetyl D glucosamine anhydrous N Acetylmuramyl tetrapeptide L D carboxypeptidase | H2O + N-Acetyl-D-glucosamine-anhydrous-N-Acetylmuramyl-tetrapeptide -> D-Alanine + N-Acetyl-D-glucosamine-anhydrous-N-Acetylmuramyl-tripeptide | cytosol | - | STM1800 | -
AGM4PH: N Acetyl D glucosamine anhydrous N Acetylmuramyl tetrapeptide beta 1 4 N acetylglucosaminidase | H2O + N-Acetyl-D-glucosamine-anhydrous-N-Acetylmuramyl-tetrapeptide -> N-Acetyl-D-glucosamine + 1-6-anhydrous-N-Acetylmuramyl-tetrapeptide | cytosol | - | STM1209 | -
AM4PA: anhydrous N Acetylmuramyl tetrapeptide amidase | H2O + 1-6-anhydrous-N-Acetylmuramyl-tetrapeptide -> L-alanine-D-glutamate-meso-2-6-diaminoheptanedioate-D-alanine + 1-6-anhydrous-N-Acetylmuramate | cytosol | - | STM0146 | -
AM4PCP: anhydrous N Acetylmuramyl tetrapeptide L D carboxypeptidase | H2O + 1-6-anhydrous-N-Acetylmuramyl-tetrapeptide -> D-Alanine + 1-6-anhydrous-N-Acetylmuramyl-tripeptide | cytosol | - | STM1800 | -
MDDEP3pp: murein D D endopeptidase murein5px4p  periplasm | H2O + two-disacharide-linked-murein-units-pentapeptide-crosslinked-tetrapeptide-A2pm-D-ala--middle-of-chain -> two-linked-disacharide-pentapeptide-and-tetrapeptide-murein-units-uncrosslinked-middle-of-chain | periplasm | - | STM3300 or STM2383 or STM2168 | -
MDDEP4pp: murein D D endopeptidase murein4px4px4p  periplasm | H2O + three-disacharide-linked-murein-units-tetrapeptide-crosslinked-tetrapeptide-A2pm-D-ala--tetrapeptide-corsslinked-tetrapeptide-A2pm-D-ala--middle-of-chain -> three-disacharide-linked-murein-units-tetrapeptide-crosslinked-tetrapeptide-A2pm-D-ala--one-uncrosslinked-tetrapaptide--middle-of-chain | periplasm | - | STM3300 or STM2383 or STM2168 | -
MLTGY4pp: murein lytic transglycosylase murein4px4p4p  periplasm | three-disacharide-linked-murein-units-tetrapeptide-crosslinked-tetrapeptide-A2pm-D-ala--one-uncrosslinked-tetrapaptide--middle-of-chain -> N-Acetyl-D-glucosamine-anhydrous-N-Acetylmuramyl-tetrapeptide + two-disacharide-linked-murein-units-tetrapeptide-corsslinked-tetrapeptide-A2pm-D-ala--middle-of-chain | periplasm | - | STM4582 or STM2988 or STM2831 or STM1799 or STM3112 | -
MDDEP1pp: murein D D endopeptidase murein4px4p  periplasm | H2O + two-disacharide-linked-murein-units-tetrapeptide-corsslinked-tetrapeptide-A2pm-D-ala--middle-of-chain -> two-linked-disacharide-tetrapeptide-murein-units-uncrosslinked-middle-of-chain | periplasm | - | STM3300 or STM2383 or STM2168 | -
MLTGY1pp: murein lytic transglycosylase murein4p4p  periplasm | two-linked-disacharide-tetrapeptide-murein-units-uncrosslinked-middle-of-chain -> 2 N-Acetyl-D-glucosamine-anhydrous-N-Acetylmuramyl-tetrapeptide | periplasm | - | STM4582 or STM2988 or STM2831 or STM1799 or STM3112 | -
MLDEP1pp: murein L D endopeptidase murein3px3p  periplasm | H2O + two-disacharide-linked-murein-units-tripeptide-crosslinked-tripeptide-A2pm-A2pm--middle-of-chain -> two-linked-disacharide-tripeptide-murein-units-uncrosslinked-middle-of-chain | periplasm | - | - | -
MLTGY3pp: murein lytic transglycosylase murein3p3p  periplasm | two-linked-disacharide-tripeptide-murein-units-uncrosslinked-middle-of-chain -> 2 N-Acetyl-D-glucosamine-anhydrous-N-Acetylmuramyl-tripeptide | periplasm | - | STM4582 or STM2988 or STM2831 or STM1799 or STM3112 | -
MLDEP2pp: murein L D endopeptidase murein5px3p  periplasm | H2O + two-disacharide-linked-murein-units-pentapeptide-corsslinked-tripeptide-A2pm-A2pm--middle-of-chain -> two-linked-disacharide-pentapeptide-and-tripeptide-murein-units-uncrosslinked-middle-of-chain | periplasm | - | - | -
ALAALAD: D alanine D alanine dipeptidase | H2O + D-Alanyl-D-alanine -> 2 D-Alanine | periplasm | 3.4.13.22 | STM1599 | -

Genes: STM1679, STM1745, STM1744, STM1743, STM1742, STM1800, STM1746.S, STM1220, STM0146, STM4358, STM2450, STM2991, STM1209, STM0444, STM1681, STM1446, STM1680, STM0316, STM3300, STM2383, STM2168, STM4582, STM2988, STM2831, STM1799, STM3112, STM4416, STM1599